One subsystem of AGORA2 Helicobacter pylori B45, a genome-scale metabolic model of Helicobacter pylori B45, version 2.01: 7 reactions and 5 genes.
Reactions are grouped by the subsystem they have in other AGORA2 strains.

- D-Fructose 1-phosphate <-> Dihydroxyacetone phosphate + D-Glyceraldehyde in the cytoplasm. D-Fructose 1-Phosphate D-Glyceraldehyde-3-Phosphate-Lyase (EC 4.1.2.13), encoded by HPB45_RS02585. Rhea 30854; KEGG R02568; MetaNetX MNXR99460.
- GDP + H+ + D-Mannose 1-phosphate -> GDP-alpha-D-mannose(2-) + phosphate in the cytoplasm. Mannose-1-Phosphate Guanylyltransferase (GDP) (EC 2.7.7.22), encoded by HPB45_RS06030. Rhea 12908; KEGG R00883; MetaNetX MNXR101376.
- GDP-alpha-D-mannose(2-) -> GDP-4-dehydro-6-deoxy-alpha-D-mannose(2-) + H2O in the cytoplasm. GDP-D-Mannose Dehydratase (EC 4.2.1.47), encoded by HPB45_RS06035. Rhea 23823; KEGG R00888; MetaNetX MNXR100377.
- GDP-4-dehydro-6-deoxy-alpha-D-mannose(2-) + H+ + NADPH -> GDP-L-fucose(2-) + NADP+ in the cytoplasm. GDP-L-Fucose Synthase (EC 1.1.1.271), encoded by HPB45_RS06040. Rhea 18888; KEGG R05692; MetaNetX MNXR100108.
- ITP(3-) + D-Mannose -> H+ + IDP(3-) + D-Mannose 6-phosphate in the cytoplasm. Hexokinase (EC 2.7.1.1), no gene assigned. KEGG R01327; MetaNetX MNXR105328.
- D-Mannose 6-phosphate <-> D-Fructose 6-phosphate in the cytoplasm. Mannose-6-Phosphate Isomerase (EC 5.3.1.8), encoded by HPB45_RS06030. KEGG R01819; MetaNetX MNXR101382.
- D-Mannose 1-phosphate -> D-Mannose 6-phosphate in the cytoplasm. PMANMi, encoded by HPB45_RS01850.

Genes: HPB45_RS02585, HPB45_RS06040, HPB45_RS06035, HPB45_RS06030, HPB45_RS01850

Subsystem: Fructose and mannose metabolism